1121360.3 (emmamglass/ProbioticsAndWomensHealth): genome-scale metabolic model of Corynebacterium freiburgense DSM 45254
File 1121360.3.sbml in the GitHub repository emmamglass/ProbioticsAndWomensHealth.

The model has 1127 reactions, 1194 metabolites and 820 genes. Metabolites by compartment: cytosol 1150, extracellular 44.
The model file names no subsystems; reactions are grouped by the subsystem or pathway that their identifiers have in BiGG, VMH, KEGG or MetaCyc, so a group may be only a fragment of its pathway.

Subsystems (reactions, genes):
- Reactions with no subsystem: 89, 94
- Purine metabolism: 75, 83
- Pyrimidine metabolism: 62, 45
- Porphyrin and chlorophyll metabolism: 45, 47
- Exchange and demand reactions: 45, 0
- Transport: 39, 0
- Fatty acid biosynthesis: 34, 18
- Glycolysis / Gluconeogenesis: 34, 45
- Arginine and proline metabolism: 28, 28
- Cysteine and methionine metabolism: 28, 25
- Glycine, serine and threonine metabolism: 23, 28
- Ubiquinone and other terpenoid-quinone biosynthesis: 21, 22
- Valine, leucine and isoleucine degradation: 19, 21
- Alanine, aspartate and glutamate metabolism: 19, 26
- Phenylalanine metabolism: 19, 29
- Phenylalanine, tyrosine and tryptophan biosynthesis: 19, 25
- Valine, leucine and isoleucine biosynthesis: 17, 9
- Pyruvate metabolism: 16, 26
- Starch and sucrose metabolism: 16, 20
- Nicotinate and nicotinamide metabolism: 15, 16
- Pentose phosphate pathway: 15, 22
- One carbon pool by folate: 15, 12
- Fructose and mannose metabolism: 15, 20
- Fatty acid elongation: 15, 8
- Terpenoid backbone biosynthesis: 13, 13
- Folate biosynthesis: 13, 15
- Amino sugar and nucleotide sugar metabolism: 13, 11
- Glycerophospholipid metabolism: 12, 17
- Citrate cycle (TCA cycle): 12, 14
- Biosynthesis of unsaturated fatty acids: 11, 10
- Histidine metabolism: 11, 15
- Pantothenate and CoA biosynthesis: 11, 10
- Lysine biosynthesis: 10, 18
- Drug metabolism - other enzymes: 10, 12
- Riboflavin metabolism: 10, 11
- Fatty Acid Degradation: 10, 13
- Propanoate metabolism: 9, 12
- Glycerolipid metabolism: 9, 16
- Glyoxylate and dicarboxylate metabolism: 9, 15
- Galactose metabolism: 9, 12
- Tryptophan metabolism: 9, 9
- Thiamine metabolism: 8, 8
- Limonene and pinene degradation: 8, 6
- beta-Alanine metabolism: 7, 11
- Benzoate degradation: 7, 11
- Fluorobenzoate degradation: 7, 2
- Methane metabolism: 7, 7
- Carotenoid biosynthesis: 7, 3
- Streptomycin biosynthesis: 6, 9
- Arachidonic acid metabolism: 6, 2
- Glutathione metabolism: 6, 9
- Selenocompound metabolism: 6, 15
- Peptidoglycan biosynthesis: 6, 12
- Glucosinolate biosynthesis: 6, 1
- Nitrogen metabolism: 6, 11
- Xylene degradation: 5, 2
- Vitamin B6 metabolism: 5, 4
- Steroid hormone biosynthesis: 5, 2
- Chloroalkane and chloroalkene degradation: 5, 8
- Chlorocyclohexane and chlorobenzene degradation: 5, 1
- Biotin metabolism: 4, 4
- Sulfur metabolism: 4, 6
- Tyrosine metabolism: 4, 5
- Butanoate metabolism: 4, 3
- Dioxin degradation: 4, 1
- Lysine degradation: 4, 6
- Pentose and glucuronate interconversions: 3, 3
- Taurine and hypotaurine metabolism: 3, 3
- Caprolactam degradation: 3, 3
- Butirosin and neomycin biosynthesis: 3, 3
- D-Glutamine and D-glutamate metabolism: 3, 4
- Sphingolipid metabolism: 3, 3
- Drug metabolism - cytochrome P450: 3, 3
- fatty acid beta-oxidation II (peroxisome): 3, 2
- phytyl diphosphate biosynthesis: 3, 1
- molybdenum cofactor biosynthesis: 2, 9
- Inositol phosphate metabolism: 2, 2
- Carbon fixation in photosynthetic organisms: 2, 3
- D-Alanine metabolism: 2, 4
- Aminobenzoate degradation: 2, 5
- Ascorbate and aldarate metabolism: 2, 3
- Naphthalene degradation: 2, 3
- Phenylpropanoid biosynthesis: 2, 3
- Steroid degradation: 2, 2
- Toluene degradation: 2, 1
- Cyanoamino acid metabolism: 2, 2
- Aminoacyl-tRNA biosynthesis: 2, 3
- Lipopolysaccharide biosynthesis: 2, 2
- ribose phosphorylation: 1, 1
- N-Glycan biosynthesis: 1, 5
- pyruvate fermentation to acetate and lactate I: 1, 6
- superpathway of cytosolic glycolysis (plants), pyruvate dehydrogenase and TCA cycle: 1, 6
- Biosynthesis of ansamycins: 1, 2
- beta-alanine biosynthesis II: 1, 2
- Carbon fixation pathways in prokaryotes: 1, 1
- glycerol degradation V: 1, 2
- Geraniol degradation: 1, 3
- unsaturated, even numbered fatty acid beta-oxidation: 1, 4
- Styrene degradation: 1, 3
- Ether lipid metabolism: 1, 1
- Metabolism of xenobiotics by cytochrome P450: 1, 3
- Retinol metabolism: 1, 3
- DDT degradation: 1, 1
- S-methyl-5'-thioadenosine degradation III: 1, 1
- cyanate degradation: 1, 2
- enterobacterial common antigen biosynthesis: 1, 1
- Lipoic acid metabolism: 1, 1
- hydrogen oxidation II (aerobic, NAD): 1, 1
- citrate lyase activation: 1, 1
- lactose degradation II: 1, 1
- Phosphonate and phosphinate metabolism: 1, 1
- superpathway of seleno-compound metabolism: 1, 1
- L-lysine biosynthesis I: 1, 0
- superpathway of fatty acid biosynthesis II (plant): 1, 0
- glycolate degradation II: 1, 0
- iron reduction and absorption: 1, 0

Biomass reaction Biomass Reaction: 0.4 Protein biosynthesis + 0.15 RNA transcription + 0.05 DNA replication + 0.05 Lipid + 0.2 Cofactor Pool + 20 H2O + 20 ATP => Biomass + 20 ADP + 20 Phosphate